Glyoxylate and dicarboxylate metabolism in an organism or community that the file does not name
Subsystem of SRR9220096.asm1 (Gibbons-Lab/2021_microbiome_course_data), a genome-scale metabolic model of an organism or community that the file does not name. It holds 5 reactions and 5 genes.
The model file names no subsystems; reactions are grouped by the subsystem or pathway that their identifiers have in BiGG, VMH, KEGG or MetaCyc, so a group may be only a fragment of its pathway.

reaction | equation | compartment | EC | gene rule | PMID
DDPGA: 2-dehydro-3-deoxy-phosphogluconate aldolase | 4 Hydroxy 2 oxoglutarate <=> Glyoxylate + Pyruvate | cytosol | 4.1.3.16, 4.1.3.42 | k141_50_41 | -
GLXO1: Glyoxylate oxidase | Glyoxylate + H2O + NAD+ => 2 H+ + NADH + Oxalate | cytosol | - | k141_27_35 or k141_30_25 | -
SPT_syn: Serine-glyoxilate aminotransferase | Glyoxylate + L-Serine <=> Glycine + Hydroxypyruvate | cytosol | 2.6.1.45 | - | -
GLYCTO1: Glycolate oxidase | Glycolate + O2 => Glyoxylate + Hydrogen peroxide | cytosol | 1.1.3.15 | k141_0_30 | -
TRSARyr: Tartronate semialdehyde reductase (NADP) | 2-Hydroxy-3-oxopropanoate + H+ + NADPH => (R)-Glycerate + NADP+ | cytosol | - | k141_63_10 | -